Cofactor and Prosthetic Group Biosynthesis in Pseudomonas aeruginosa PAO1
Subsystem of pair1_20-130GAP (csiro/PLUM), a genome-scale metabolic model of Pseudomonas aeruginosa PAO1. It holds 77 reactions and 85 genes.
The model file names no subsystems; reactions are grouped by the subsystem or pathway that their identifiers have in BiGG, VMH, KEGG or MetaCyc, so a group may be only a fragment of its pathway.

reaction | equation | compartment | EC | gene rule | PMID
ACPS1: acyl-carrier protein synthase | apoprotein + CoA => acyl carrier protein + H+ + Adenosine 3',5'-bisphosphate | cytosol | 2.7.8.7 | pcpS | -
ADCS: 4-amino-4-deoxychorismate synthase | Chorismate + L-Glutamine => 4-amino-4-deoxychorismate + L-Glutamate | cytosol | 2.6.1.85 | pabB | -
ADCL: 4-aminobenzoate synthase | 4-amino-4-deoxychorismate => 4-Aminobenzoate + H+ + Pyruvate | cytosol | 4.1.3.38 | pabC | -
DXPS: 1-deoxy-D-xylulose 5-phosphate synthase | Glyceraldehyde 3-phosphate + H+ + Pyruvate => CO2 + 1-deoxy-D-xylulose 5-phosphate | cytosol | 2.2.1.7 | dxs | -
GLUTRS: Glutamyl-tRNA synthetase | ATP + L-Glutamate + tRNA (Glu) => AMP + L-Glutamyl-tRNA(Glu) + Diphosphate | cytosol | 6.1.1, 6.1.1.17, 6.1.1.24 | PA4724 or gltX | -
GLUTRR: glutamyl-tRNA reductase | L-Glutamyl-tRNA(Glu) + H+ + NADPH => L-Glutamate 1-semialdehyde + NADP+ + tRNA (Glu) | cytosol | 1.2.1.70 | hemA | -
OHPBAT: O-Phospho-4-hydroxy-L-threonine:2-oxoglutarate aminotransferase | L-Glutamate + 2-Oxo-3-hydroxy-4-phosphobutanoate <=> 2-Oxoglutarate + O-Phospho-4-hydroxy-L-threonine | cytosol | 2.6.1.52 | serC | -
4HTHRS: 4-Hydroxy-L-threonine synthase | H2O + O-Phospho-4-hydroxy-L-threonine => 4-Hydroxy-L-threonine + Phosphate | cytosol | 4.2.3, 4.2.3.1 | thrC | -
AMMQT8_2: S-adenosylmethione:2-demethylmenaquinone methyltransferase | 2-Demethylmenaquinone 8 + S-Adenosyl-L-methionine => S-Adenosyl-L-homocysteine + H+ + Menaquinone 8 | cytosol | - | PA1772 | -
ASP1DC: aspartate 1-decarboxylase | L-Aspartate + H+ => beta-Alanine + CO2 | cytosol | 4.1.1.11, 4.1.1.15 | panD | -
PANTS: pantothenate synthase | beta-Alanine + ATP + (R)-Pantoate => AMP + H+ + (R)-Pantothenate + Diphosphate | cytosol | 6.3.2.1 | panC | -
PNTK: pantothenate kinase | ATP + (R)-Pantothenate => D-4'-Phosphopantothenate + ADP + H+ | cytosol | 2.7.1.33 | PA0724 | -
PPNCL2: phosphopantothenate-cysteine ligase | D-4'-Phosphopantothenate + CTP + L-Cysteine => N-((R)-4-Phosphopantothenoyl)-L-cysteine + CMP + H+ + Diphosphate | cytosol | 6.3.2.5 | coaC | -
ASPO6: L-aspartate oxidase | L-Aspartate + O2 => Hydrogen peroxide + H+ + Iminoaspartate | cytosol | 1.4.3.16 | nadB | -
QULNS: quinolinate synthase | Dihydroxyacetone phosphate + Iminoaspartate => 2 H2O + Phosphate + Quinolinate | cytosol | 2.5.1.72 | nadA | -
NNDPR: nicotinate-nucleotide diphosphorylase (carboxylating) | 2 H+ + 5-Phospho-alpha-D-ribose 1-diphosphate + Quinolinate => CO2 + Nicotinate D-ribonucleotide + Diphosphate | cytosol | 2.4.2.19 | nadC | -
NNDMBRT: nicotinate-nucleotide-dimethylbenzimidazole phosphoribosyltransferase | 5,6-Dimethylbenzimidazole + Nicotinate D-ribonucleotide => N1-(5-Phospho-alpha-D-ribosyl)-5,6-dimethylbenzimidazole + H+ + Nicotinate | cytosol | 2.4.2.21 | cobU | -
CBIAT: Cobinamide adenyltransferase | ATP + Cobinamide + H2O <=> Adenosyl cobinamide + Phosphate + Diphosphate | cytosol | 2.5.1.17 | cobO | -
CHRPL: chorismate pyruvate lyase | Chorismate => 4-Hydroxybenzoate + Pyruvate | cytosol | 4.1.3.40 | PA5357 | -
HBZOPT: 4-hydroxybenzoate octaprenyltransferase | 4-Hydroxybenzoate + all-trans-Octaprenyl diphosphate => 3-Octaprenyl-4-hydroxybenzoate + Diphosphate | cytosol | 2.5.1.39 | ubiA | -
OPHBDC: 3-octaprenyl-4-hydroxybenzoate carboxy-lyase | 3-Octaprenyl-4-hydroxybenzoate + H+ => 2-Octaprenylphenol + CO2 | cytosol | 4.1.1.98 | PA0254 or PA5237 | -
OPHHX: 2-Octaprenylphenol hydroxylase | 2-Octaprenylphenol + 0.5 O2 => 2-Octaprenyl-6-hydroxyphenol | cytosol | - | PA5236 or ubiB | -
OHPHM: R04988 | 2-Octaprenyl-6-hydroxyphenol + S-Adenosyl-L-methionine => 2-Octaprenyl-6-methoxyphenol + S-Adenosyl-L-homocysteine + H+ | cytosol | 2.1.1.222 | ubiG | -
OMPHHX: 2-octaprenyl-6-methoxyphenol hydroxylase | 2-Octaprenyl-6-methoxyphenol + 0.5 O2 => 2-Octaprenyl-6-methoxy-1,4-benzoquinol | cytosol | - | ubiH | -
OMBZLM: 2-Octaprenyl-6-methoxy-benzoquinol methylase | 2-Octaprenyl-6-methoxy-1,4-benzoquinol + S-Adenosyl-L-methionine => 2-Octaprenyl-3-methyl-6-methoxy- 1,4-benzoquinol + S-Adenosyl-L-homocysteine + H+ | cytosol | 2.1.1.201 | ubiE | -
OMMBLHX: 2-Octaprenyl-3-methyl-6-methoxy-1,4-benzoquinol hydroxylase | 2-Octaprenyl-3-methyl-6-methoxy- 1,4-benzoquinol + 0.5 O2 => 2-Octaprenyl-3-methyl-5-hydroxy-6-methoxy-1,4-benzoquinol | cytosol | - | PA5221 | -
DMQMT: 3-Dimethylubiquinonol 3-methyltransferase | 2-Octaprenyl-3-methyl-5-hydroxy-6-methoxy-1,4-benzoquinol + S-Adenosyl-L-methionine => S-Adenosyl-L-homocysteine + H+ + Ubiquinol-8 | cytosol | 2.1.1.64 | ubiG | -
DHBSr: 2,3-dihydroxybenzoate adenylate synthase | 2,3-Dihydroxybenzoate + ATP + H+ <=> (2,3-Dihydroxybenzoyl)adenylate + Diphosphate | cytosol | 2.7.7.58 | - | -
ENTCS: enterochelin synthase | 3 (2,3-Dihydroxybenzoyl)adenylate + 3 L-seryl-AMP => 6 AMP + Enterochelin + 9 H+ | cytosol | - | pcpS | -
DHPPDA2: diaminohydroxyphosphoribosylaminopyrimidine deaminase | 2,5-Diamino-6-hydroxy-4-(5'-phosphoribosylamino)-pyrimidine + H2O + H+ => 5-Amino-6-(5'-phosphoribosylamino)uracil + Ammonium | cytosol | 3.5.4.26 | ribD | -
APRAUR: 5-amino-6-(5-phosphoribosylamino)uracil reductase | 5-Amino-6-(5'-phosphoribosylamino)uracil + H+ + NADPH => 5-Amino-6-(5'-phosphoribitylamino)uracil + NADP+ | cytosol | 1.1.1.193 | ribD | -
PMDPHT: pyrimidine phosphatase | 5-Amino-6-(5'-phosphoribitylamino)uracil + H2O => 4-(1-D-Ribitylamino)-5-aminouracil + Phosphate | cytosol | 3.1.3.-, 3.1.3.104 | aceK | -
RBFSa: riboflavin synthase | 4-(1-D-Ribitylamino)-5-aminouracil + 3,4-dihydroxy-2-butanone 4-phosphate => 6,7-Dimethyl-8-(1-D-ribityl)lumazine + 2 H2O + Phosphate | cytosol | 2.5.1.78, 2.5.1.9 | ribE | -
RBFSb: riboflavin synthase | 2 6,7-Dimethyl-8-(1-D-ribityl)lumazine => 4-(1-D-Ribitylamino)-5-aminouracil + Riboflavin | cytosol | 2.5.1.9 | ribC and ribE | -
RBFK: riboflavin kinase | ATP + Riboflavin => ADP + flavin mononucleotide + H+ | cytosol | 2.7.1.26 | ribF | -
FMNAT: FMN adenylyltransferase | ATP + flavin mononucleotide + H+ => FAD + Diphosphate | cytosol | 2.7.7.2 | ribF | -
DMATT: dimethylallyltranstransferase | Dimethylallyl diphosphate + Isopentenyl diphosphate => Geranyl diphosphate + Diphosphate | cytosol | 2.5.1.1 | ispA | -
GRTT: geranyltranstransferase | Geranyl diphosphate + Isopentenyl diphosphate => Farnesyl diphosphate + Diphosphate | cytosol | 2.5.1.10 | ispA | -
HEMEOS: Heme O synthase | Farnesyl diphosphate + H2O + Protoheme => H+ + Heme O + Diphosphate | cytosol | 2.5.1.- | cyoE | -
OCTDPS: Octaprenyl pyrophosphate synthase | Farnesyl diphosphate + 5 Isopentenyl diphosphate => all-trans-Octaprenyl diphosphate + 5 Diphosphate | cytosol | 2.5.1.90 | ispB | -
E4PD: Erythrose 4-phosphate dehydrogenase | D-Erythrose 4-phosphate + H2O + NAD+ <=> 4-Phospho-D-erythronate + 2 H+ + NADH | cytosol | 1.2.1.72 | epd | -
PERD: Erythronate 4-phosphate (4per) dehydrogenase | 4-Phospho-D-erythronate + NAD+ <=> H+ + NADH + 2-Oxo-3-hydroxy-4-phosphobutanoate | cytosol | 1.1.1.290 | pdxB | -
GTHS: glutathione synthase | ATP + gamma-L-Glutamyl-L-cysteine + Glycine => ADP + Reduced glutathione + H+ + Phosphate | cytosol | 6.3.2.3 | gshB | -
GTPCI: GTP cyclohydrolase I | GTP + H2O => 2-Amino-4-hydroxy-6-(erythro-1,2,3-trihydroxypropyl)dihydropteridine triphosphate + Formate + H+ | cytosol | 3.5.4.16 | folE1 or folE2 | -
GTPDPK: GTP diphosphokinase | ATP + GTP => AMP + Guanosine 3'-diphosphate 5'-triphosphate + H+ | cytosol | 2.7.6.5 | relA | -
HMPK1: hydroxymethylpyrimidine kinase (ATP) | 4-Amino-5-hydroxymethyl-2-methylpyrimidine + ATP => 4-Amino-2-methyl-5-phosphomethylpyrimidine + ADP + H+ | cytosol | 2.7.1.49 | thiD | -
PMPK: phosphomethylpyrimidine kinase | 4-Amino-2-methyl-5-phosphomethylpyrimidine + ATP => 2-Methyl-4-amino-5-hydroxymethylpyrimidine diphosphate + ADP | cytosol | 2.7.4.7 | thiD | -
TMPPP: thiamine-phosphate diphosphorylase | 2-Methyl-4-amino-5-hydroxymethylpyrimidine diphosphate + 4-Methyl-5-(2-phosphoethyl)-thiazole + H+ => Diphosphate + Thiamin monophosphate | cytosol | 2.5.1.3 | PA4400 or thiE | -
ICHORT: isochorismatase | H2O + Isochorismate => 2,3-Dihydro-2,3-dihydroxybenzoate + Pyruvate | cytosol | 3.3.2.1 | phzD2 or phzD1 | -
MEPCT: 2-C-methyl-D-erythritol 4-phosphate cytidylyltransferase | 2-C-methyl-D-erythritol 4-phosphate + CTP + H+ => 4-(cytidine 5'-diphospho)-2-C-methyl-D-erythritol + Diphosphate | cytosol | 2.7.7.60 | ygbP | -
CDPMEK: 4-(cytidine 5'-diphospho)-2-C-methyl-D-erythritol kinase | 4-(cytidine 5'-diphospho)-2-C-methyl-D-erythritol + ATP => 2-phospho-4-(cytidine 5'-diphospho)-2-C-methyl-D-erythritol + ADP + H+ | cytosol | 2.7.1.148 | ipk | -
MECDPS: 2-C-methyl-D-erythritol 2,4-cyclodiphosphate synthase | 2-phospho-4-(cytidine 5'-diphospho)-2-C-methyl-D-erythritol => 2-C-methyl-D-erythritol 2,4-cyclodiphosphate + CMP | cytosol | 4.6.1.12 | ygbB | -
MOHMT: 3-methyl-2-oxobutanoate hydroxymethyltransferase | 3-Methyl-2-oxobutanoate + H2O + 5,10-Methylenetetrahydrofolate => 2-Dehydropantoate + 5,6,7,8-Tetrahydrofolate | cytosol | 2.1.2.11 | panB | -
DPR: 2-dehydropantoate 2-reductase | 2-Dehydropantoate + H+ + NADPH => NADP+ + (R)-Pantoate | cytosol | 1.1.1.169 | panE | -
NADK: NAD kinase | ATP + NAD+ => ADP + H+ + NADP+ | cytosol | 2.7.1.23 | PA3088 | -
NADS1: NAD synthase (nh4) | ATP + Deamino-NAD+ + Ammonium => AMP + H+ + NAD+ + Diphosphate | cytosol | 6.3.1.5, 6.3.5.1 | nadE | -
NMNAT: nicotinamide-nucleotide adenylyltransferase | ATP + H+ + NMN => NAD+ + Diphosphate | cytosol | 2.7.7.1, 2.7.7.18 | nadD | -
PPBNGS: porphobilinogen synthase | 2 5-Amino-4-oxopentanoate => 2 H2O + H+ + Porphobilinogen | cytosol | 4.2.1.24 | hemB | -
HMBS: hydroxymethylbilane synthase | H2O + 4 Porphobilinogen => Hydroxymethylbilane + 4 Ammonium | cytosol | 2.5.1.61, 4.3.1.8 | hemC | -
UPP3S: uroporphyrinogen-III synthase | Hydroxymethylbilane => H2O + Uroporphyrinogen III | cytosol | 4.2.1.75 | hemD | -
UPP3MT: uroporphyrinogen methyltransferase | 2 S-Adenosyl-L-methionine + Uroporphyrinogen III => 2 S-Adenosyl-L-homocysteine + H+ + dihydrosirohydrochlorin | cytosol | 2.1.1.107 | PA0510 or cobA or PA5258 or cysG | -
SHCHD2: sirohydrochlorin dehydrogenase (NAD) | NAD+ + dihydrosirohydrochlorin => 2 H+ + NADH + sirohydrochlorin | cytosol | 1.3.1.76 | cysG | -
SHCHF: sirohydrochlorin ferrochetalase | Fe2+ + sirohydrochlorin => 2 H+ + Siroheme | cytosol | 4.99.1.4 | cysG | -
UPPDC1: uroporphyrinogen decarboxylase (uroporphyrinogen III) | 4 H+ + Uroporphyrinogen III => 4 CO2 + Coproporphyrinogen III | cytosol | 4.1.1.37 | hemE | -
CPPPGO: coproporphyrinogen oxidase | Coproporphyrinogen III + 2 H+ + O2 => 2 CO2 + 2 H2O + Protoporphyrinogen IX | cytosol | 1.3.3.3 | hemF | -
PPPGO: protoporphyrinogen oxidase | 1.5 O2 + Protoporphyrinogen IX => 3 H2O + Protoporphyrin | cytosol | 1.3.3.4 | PA5257 or hemK | -
FCLT: Heme B synthesis reaction | Fe2+ + Protoporphyrin => H+ + Protoheme | cytosol | 4.99.1.1 | hemH | -
PTPATi: pantetheine-phosphate adenylyltransferase | ATP + H+ + Pantetheine 4'-phosphate => Dephospho-CoA + Diphosphate | cytosol | 2.7.7.3 | coaD | -
DPCOAK: dephospho-CoA kinase | ATP + Dephospho-CoA => ADP + CoA + H+ | cytosol | 2.7.1.24 | coaE | -
PYDAMK: pyridoxal kinase (Pyridoxamine) | ATP + Pyridoxamine => ADP + H+ + Pyridoxamine 5'-phosphate | cytosol | 2.7.1.35 | pdxY | -
PYAM5PO: pyridoxamine-phosphate oxidase | H2O + O2 + Pyridoxamine 5'-phosphate => Hydrogen peroxide + Ammonium + Pyridoxal 5'-phosphate | cytosol | 1.4.3.5 | pdxH | -
ALATA_L2: alanine transaminase | L-Alanine + Pyridoxal 5'-phosphate => Pyridoxamine 5'-phosphate + Pyruvate | cytosol | - | glyA1 or glyA2 or glyA3 | -
PYDXK: pyridoxal kinase (Pyridoxal) | ATP + Pyridoxal => ADP + 2 H+ + Pyridoxal 5'-phosphate | cytosol | 2.7.1.35 | pdxY | -
SUCBZL: o-succinylbenzoate-CoA ligase | ATP + CoA + o-Succinylbenzoate => AMP + Diphosphate + O-Succinylbenzoyl-CoA | cytosol | 6.2.1.26 | PA1617 or PA3924 or PA1215 or PA3860 or PA2557 or PA4198 or fadD1 or fadD2 | -
NPHS: naphthoate synthase | O-Succinylbenzoyl-CoA => CoA + 1,4-Dihydroxy-2-naphthoate | cytosol | 4.1.3.36 | liuC | -
PDXPP: Pyridoxine 5-phosphate phosphatase | H2O + Pyridoxine 5'-phosphate => Phosphate + Pyridoxine | cytosol | 3.1.3.74 | phoA | -
PYDXNK: pyridoxal kinase (Pyridoxine) | ATP + Pyridoxine => ADP + H+ + Pyridoxine 5'-phosphate | cytosol | 2.7.1.35 | pdxY | -

Genes: thrC, pcpS, pabC, pabB, glyA1, glyA2, glyA3, PA1772, ribD, panD, nadB, cobO, ipk, PA5357, hemF, ispA, ubiG, coaE, panE, dxs, epd, hemH, ribF, hemA, PA4724, gltX, gshB, folE1, folE2, relA, ubiA, cyoE, hemC, thiD, phzD2, phzD1, ygbB, ygbP, panB, PA3088, nadE, nadD, cobU, nadC, liuC, ispB, serC, ubiE, PA5221, ubiH, PA0254, PA5237, PA5236, ubiB, panC, phoA, pdxB, aceK, PA0724, hemB, coaC, PA5257, hemK, coaD, pdxH, pdxY, nadA, ribE, ribC, cysG, PA1617, PA3924, PA1215, PA3860, PA2557, PA4198, fadD1, fadD2, PA4400, thiE, PA0510, cobA, PA5258, hemD, hemE